Lactobacillus_plantarum_WCFS1_SEED_model (Waschina/gapseqEval): Amino sugar and nucleotide sugar metabolism
Organism: Lactiplantibacillus plantarum WCFS1
16 reactions and 20 genes.
The model file names no subsystems; reactions are grouped by the subsystem or pathway that their identifiers have in BiGG, VMH, KEGG or MetaCyc, so a group may be only a fragment of its pathway.

1. N Acetylneuraminate pyruvate lyase N acetyl D mannosamine forming, EC 2.7.1.59, 4.1.3.3, 4.2.1.66
   Neu5Ac ⇌ Pyruvate + N-Acetyl-D-mannosamine  (cytosol_0)
   Genes: fig|220668.9.peg.2977 or fig|220668.9.peg.2977

2. ATP:N-acyl-D-mannosamine 6-phosphotransferase, EC 2.7.1.60
   ATP + N-Acetyl-D-mannosamine ⇌ ADP + H+ + N-Acetylmannosamine 6-phosphate  (cytosol_0)
   Genes: fig|220668.9.peg.2976 or fig|220668.9.peg.2474 or fig|220668.9.peg.3030

3. N-Acetyl-D-glucosamine 6-phosphate 2-epimerase, EC 5.1.3.9
   N-Acetyl-D-glucosamine 6-phosphate ⇌ N-Acetylmannosamine 6-phosphate  (cytosol_0)
   Genes: fig|220668.9.peg.2979

4. ATP:L-arabinose 1-phosphotransferase, EC 2.7.1.46
   ATP + L-Arabinose ⇌ ADP + H+ + beta-L-Arabinose 1-phosphate  (cytosol_0)
   Genes: fig|220668.9.peg.3000

5. CDP-3,6-dideoxy-D-glucose 2-epimerase, EC 5.1.3.10
   CDPparatose ⇌ CDPtyvelose  (cytosol_0)
   Genes: fig|220668.9.peg.991

6. N-Acetyl-D-glucosamine-6-phosphate amidohydrolase, EC 3.5.1.25
   H2O + N-Acetyl-D-glucosamine 6-phosphate ⇌ Acetate + D-Glucosamine phosphate  (cytosol_0)
   Genes: fig|220668.9.peg.466

7. D glucosamine 6 phosphate aminohydrolase ketol isomerizing, EC 3.5.99.6
   H2O + D-Glucosamine phosphate → NH3 + D-fructose-6-phosphate  (cytosol_0)
   Genes: fig|220668.9.peg.188

8. D-Glucosamine 1-phosphate 1,6-phosphomutase, EC 5.4.2.10
   D-Glucosamine1-phosphate ⇌ D-Glucosamine phosphate  (cytosol_0)
   Genes: fig|220668.9.peg.695

9. UDP-N-acetylmuramate:NADP+ oxidoreductase, EC 1.1.1.158, 1.3.1.98
   NADP + UDP-MurNAc ⇌ NADPH + H+ + UDP-N-acetylglucosamine enolpyruvate  (cytosol_0)
   Genes: fig|220668.9.peg.689

10. Phosphoenolpyruvate UDP N acetyl D glucosamine 1 carboxyvinyl transferase, EC 2.5.1.7
   UDP-N-acetylglucosamine + Phosphoenolpyruvate ⇌ Phosphate + UDP-N-acetylglucosamine enolpyruvate  (cytosol_0)
   Genes: fig|220668.9.peg.1995 or fig|220668.9.peg.419

11. Acetyl-CoA:D-glucosamine-1-phosphate N-acetyltransferase, EC 2.3.1.157
   Acetyl-CoA + D-Glucosamine1-phosphate → CoA + H+ + N-Acetyl-D-glucosamine1-phosphate  (cytosol_0)
   Genes: fig|220668.9.peg.385 and fig|220668.9.peg.385

12. UTP:N-acetyl-alpha-D-glucosamine-1-phosphate uridylyltransferase, EC 2.7.7.23
   UTP + N-Acetyl-D-glucosamine1-phosphate ⇌ PPi + UDP-N-acetylglucosamine  (cytosol_0)
   Genes: (fig|220668.9.peg.385 and fig|220668.9.peg.385) or fig|220668.9.peg.19

13. UDP-N-acetyl-D-glucosamine 2-epimerase, EC 3.2.1.183, 5.1.3.14
   H2O + UDP-N-acetylglucosamine → UDP + N-Acetyl-D-mannosamine  (cytosol_0)
   Genes: fig|220668.9.peg.991

14. UDP-N-acetyl-D-glucosamine 4-epimerase, EC 5.1.3.2, 5.1.3.7
   UDP-N-acetylglucosamine ⇌ UDP-N-acetyl-D-galactosamine  (cytosol_0)
   Genes: fig|220668.9.peg.1782 or fig|220668.9.peg.1018 or fig|220668.9.peg.596 or fig|220668.9.peg.2897

15. UDP-N-acetyl-D-glucosamine 2-epimerase, EC 5.1.3.14
   UDP-N-acetylglucosamine ⇌ UDP-N-acetyl-D-mannosamine  (cytosol_0)
   Genes: fig|220668.9.peg.991

16. ATP:D-galacturonate 1-phosphotransferase, EC 2.7.1.44
   ATP + D-Galacturonate ⇌ ADP + H+ + D-Galacturonate 1-phosphate  (cytosol_0)
   Genes: fig|220668.9.peg.1314